Lipoic acid metabolism - Escherichia coli DH1
KEGG pathway edh00785
Organism: Escherichia coli DH1 (Prokaryotes > Bacteria > Enterobacteria > Escherichia)
Derived from the reference map by orthology, which does not show that the pathway is active here.
Class: Metabolism > Metabolism of cofactors and vitamins

Pyruvate oxidation, pyruvate => acetyl-CoA (module M00307, complete in this genome)
1) Pyruvate + Thiamin diphosphate => 2-(alpha-Hydroxyethyl)thiamine diphosphate. Pyruvate + Thiamin diphosphate <=> 2-(alpha-Hydroxyethyl)thiamine diphosphate + CO2 (R00014, EC 1.2.4.1). Catalysed by pyruvate dehydrogenase E1 component: EcDH1_3488.
2) 2-(alpha-Hydroxyethyl)thiamine diphosphate + Enzyme N6-(lipoyl)lysine <=> [Dihydrolipoyllysine-residue acetyltransferase] S-acetyldihydrolipoyllysine + Thiamin diphosphate (R03270, EC 1.2.4.1). Catalysed by pyruvate dehydrogenase E1 component: EcDH1_3488.
3) [Dihydrolipoyllysine-residue acetyltransferase] S-acetyldihydrolipoyllysine => Acetyl-CoA + Enzyme N6-(dihydrolipoyl)lysine. Acetyl-CoA + Enzyme N6-(dihydrolipoyl)lysine <=> CoA + [Dihydrolipoyllysine-residue acetyltransferase] S-acetyldihydrolipoyllysine (R02569, EC 2.3.1.12). Catalysed by pyruvate dehydrogenase E2 component (dihydrolipoyllysine-residue acetyltransferase): EcDH1_3487.
* Alternative to steps 1-3: Pyruvate => Acetyl-CoA. Pyruvate + CoA + NAD+ <=> Acetyl-CoA + CO2 + NADH + H+ (R00209, EC 1.2.1.104). Catalysed by pyruvate dehydrogenase E1 component: EcDH1_3488; dihydrolipoyl dehydrogenase: EcDH1_3486; pyruvate dehydrogenase E2 component (dihydrolipoyllysine-residue acetyltransferase): EcDH1_3487. Alternatively: 2 Reduced ferredoxin + Acetyl-CoA + CO2 + 2 H+ <=> 2 Oxidized ferredoxin + Pyruvate + CoA (R01196, EC 1.2.7.1). Catalysed by pyruvate-ferredoxin/flavodoxin oxidoreductase: EcDH1_2268. Alternatively: Pyruvate + CoA + Oxidized flavodoxin <=> Acetyl-CoA + CO2 + Reduced flavodoxin (R10866, EC 1.2.8.1). Catalysed by pyruvate-ferredoxin/flavodoxin oxidoreductase: EcDH1_2268.
4) Enzyme N6-(dihydrolipoyl)lysine <=> Enzyme N6-(lipoyl)lysine. Enzyme N6-(dihydrolipoyl)lysine + NAD+ <=> Enzyme N6-(lipoyl)lysine + NADH + H+ (R07618, EC 1.8.1.4). Catalysed by dihydrolipoyl dehydrogenase: EcDH1_3486.

Lipoic acid biosynthesis, plants and bacteria, octanoyl-ACP => dihydrolipoyl-E2/H (module M00881, complete in this genome)
1) Octanoyl-[acp] => [Lipoyl-carrier protein E2]-N6-octanoyl-L-lysine. Octanoyl-[acp] + Lipoyl-carrier protein E2 <=> [Lipoyl-carrier protein E2]-N6-octanoyl-L-lysine + Acyl-carrier protein (R12427, EC 2.3.1.181). Catalysed by lipoyl(octanoyl) transferase: EcDH1_2996.
2) [Lipoyl-carrier protein E2]-N6-octanoyl-L-lysine => Enzyme N6-(dihydrolipoyl)lysine. [Lipoyl-carrier protein E2]-N6-octanoyl-L-lysine + [Fe-S] cluster scaffold protein carrying a [4Fe-4S]2+ cluster + 2 S-Adenosyl-L-methionine + 2 Reduced [2Fe-2S] ferredoxin + 8 H+ <=> Enzyme N6-(dihydrolipoyl)lysine + [Fe-S] cluster scaffold protein + 2 Hydrogen sulfide + 4 Fe2+ + 2 L-Methionine + 2 5'-Deoxyadenosine + 2 Oxidized [2Fe-2S] ferredoxin (R12423, EC 2.8.1.8). Catalysed by lipoyl synthase: EcDH1_2998.
3) From the substrate of step 1: Octanoyl-[acp] => [Glycine cleavage system H]-N6-octanoyl-L-lysine. Octanoyl-[acp] + Glycine cleavage system H <=> [Glycine cleavage system H]-N6-octanoyl-L-lysine + Acyl-carrier protein (R12428, EC 2.3.1.181). Catalysed by lipoyl(octanoyl) transferase: EcDH1_2996.
4) [Glycine cleavage system H]-N6-octanoyl-L-lysine => Dihydrolipoylprotein. [Glycine cleavage system H]-N6-octanoyl-L-lysine + [Fe-S] cluster scaffold protein carrying a [4Fe-4S]2+ cluster + 2 S-Adenosyl-L-methionine + 2 Reduced [2Fe-2S] ferredoxin + 8 H+ <=> Dihydrolipoylprotein + [Fe-S] cluster scaffold protein + 2 Hydrogen sulfide + 4 Fe2+ + 2 L-Methionine + 2 5'-Deoxyadenosine + 2 Oxidized [2Fe-2S] ferredoxin (R12424, EC 2.8.1.8). Catalysed by lipoyl synthase: EcDH1_2998.

Glycine cleavage system (module M00621, complete in this genome)
1) Glycine + Lipoylprotein <=> [Protein]-S8-aminomethyldihydrolipoyllysine + CO2 (R03425, EC 1.4.4.2). Catalysed by glycine cleavage system P protein (glycine dehydrogenase): EcDH1_0789.
2) [Protein]-S8-aminomethyldihydrolipoyllysine + Tetrahydrofolate <=> Dihydrolipoylprotein + 5,10-Methylenetetrahydrofolate + Ammonia (R04125, EC 2.1.2.10). Catalysed by glycine cleavage system T protein (aminomethyltransferase): EcDH1_0787.
3) Dihydrolipoylprotein <=> Lipoylprotein. Dihydrolipoylprotein + NAD+ <=> Lipoylprotein + NADH + H+ (R03815, EC 1.8.1.4). Catalysed by dihydrolipoyl dehydrogenase: EcDH1_3486.
4) From the substrate of step 2: Glycine + Tetrahydrofolate => Ammonia + 5,10-Methylenetetrahydrofolate. Glycine + Tetrahydrofolate + NAD+ <=> 5,10-Methylenetetrahydrofolate + Ammonia + CO2 + NADH + H+ (R01221, EC 1.4.1.27). Catalysed by glycine cleavage system P protein (glycine dehydrogenase): EcDH1_0789; dihydrolipoyl dehydrogenase: EcDH1_3486; glycine cleavage system T protein (aminomethyltransferase): EcDH1_0787; glycine cleavage system H protein: EcDH1_0788.

Further reactions
* 2-Oxoglutarate + Thiamin diphosphate => 3-Carboxy-1-hydroxypropyl-ThPP. 2-Oxoglutarate + Thiamin diphosphate <=> 3-Carboxy-1-hydroxypropyl-ThPP + CO2 (R00621, EC 1.2.4.2). Catalysed by 2-oxoglutarate dehydrogenase E1 component: EcDH1_2910.
* 3-Carboxy-1-hydroxypropyl-ThPP + Enzyme N6-(lipoyl)lysine <=> [Dihydrolipoyllysine-residue succinyltransferase] S-succinyldihydrolipoyllysine + Thiamin diphosphate (R03316, EC 1.2.4.2). Catalysed by 2-oxoglutarate dehydrogenase E1 component: EcDH1_2910.
* [Dihydrolipoyllysine-residue succinyltransferase] S-glutaryldihydrolipoyllysine => Enzyme N6-(dihydrolipoyl)lysine + Glutaryl-CoA. Glutaryl-CoA + Enzyme N6-(dihydrolipoyl)lysine <=> CoA + [Dihydrolipoyllysine-residue succinyltransferase] S-glutaryldihydrolipoyllysine (R02571, EC 2.3.1.61). Catalysed by 2-oxoglutarate dehydrogenase E2 component (dihydrolipoamide succinyltransferase): EcDH1_2909.
* [Dihydrolipoyllysine-residue succinyltransferase] S-succinyldihydrolipoyllysine => Succinyl-CoA + Enzyme N6-(dihydrolipoyl)lysine. Succinyl-CoA + Enzyme N6-(dihydrolipoyl)lysine <=> CoA + [Dihydrolipoyllysine-residue succinyltransferase] S-succinyldihydrolipoyllysine (R02570, EC 2.3.1.61). Catalysed by 2-oxoglutarate dehydrogenase E2 component (dihydrolipoamide succinyltransferase): EcDH1_2909.
* (R)-Lipoate => Lipoyl-AMP. ATP + (R)-Lipoate <=> Diphosphate + Lipoyl-AMP (R07770, EC 6.3.1.20). Catalysed by lipoate---protein ligase: EcDH1_3612.
* Octanoic acid => [Lipoyl-carrier protein E2]-N6-octanoyl-L-lysine. ATP + Octanoic acid + Lipoyl-carrier protein E2 <=> [Lipoyl-carrier protein E2]-N6-octanoyl-L-lysine + AMP + Diphosphate (R12429, EC 6.3.1.20). Catalysed by lipoate---protein ligase: EcDH1_3612.
* (R)-Lipoate => Lipoylprotein. ATP + (R)-Lipoate + Glycine cleavage system H <=> Lipoylprotein + AMP + Diphosphate (R12433, EC 6.3.1.20). Catalysed by lipoate---protein ligase: EcDH1_3612.
* Dihydrolipoate => Dihydrolipoyl-AMP. ATP + Dihydrolipoate <=> Dihydrolipoyl-AMP + Diphosphate (R12434). Catalysed by lipoate---protein ligase: EcDH1_3612.
* (R)-Lipoate => Enzyme N6-(lipoyl)lysine. ATP + (R)-Lipoate + Lipoyl-carrier protein E2 <=> Enzyme N6-(lipoyl)lysine + AMP + Diphosphate (R12449, EC 6.3.1.20). Catalysed by lipoate---protein ligase: EcDH1_3612.

Modules complete in this genome
* Glycine cleavage system (M00621)
* Pyruvate oxidation, pyruvate => acetyl-CoA (M00307)
* Lipoic acid biosynthesis, plants and bacteria, octanoyl-ACP => dihydrolipoyl-E2/H (M00881)
